One subsystem of Marvinbryantia_formatexigens_I_52_DSM_14469 (TobyL98/RP2_gutFBA), a genome-scale metabolic model of Marvinbryantia formatexigens: 20 reactions and 12 genes.

1. dihydroxy-acid dehydratase (2,3-dihydroxy-3-methylbutanoate), EC 4.2.1.9
   (R)-2,3-Dihydroxy-3-methylbutanoate -> H2O + 3-methyl-2-oxobutanoate  (cytosol)
   Genes: 478749.5.peg.1061 or 478749.5.peg.1841

2. 3-methyl-2-oxobutanoate synthase
   H+ + CoA + 3-Carboxy-3-hydroxy-4-methylpentanoate <-> H2O + Acetyl-CoA + 3-methyl-2-oxobutanoate  (cytosol)
   Genes: 478749.5.peg.3243

3. valine transaminase, EC 2.6.1.42, 2.6.1.6
   2-Oxoglutarate + L-valine <-> L-glutamate(1-) + 3-methyl-2-oxobutanoate  (cytosol)
   Genes: 478749.5.peg.4202

4. isoleucine transaminase, EC 2.6.1.42
   2-Oxoglutarate + L-isoleucine <-> L-glutamate(1-) + 3-methyl-2-oxopentanoate  (cytosol)
   Genes: 478749.5.peg.4202

5. leucine transaminase, EC 2.6.1.42, 2.6.1.6, 2.6.1.67
   2-Oxoglutarate + L-leucine <-> L-glutamate(1-) + 4-methyl-2-oxopentanoate  (cytosol)
   Genes: 478749.5.peg.4202

6. 3-isopropylmalate dehydrogenase (EC 1.1.1.85)
   NAD+ + 3-Carboxy-2-hydroxy-4-methylpentanoate <-> H+ + NADH + 3-Carboxy-4-methyl-2-oxopentanoate  (cytosol)
   Genes: 478749.5.peg.1840

7. 2-Oxo-4-methyl-3-carboxypentanoate decarboxylation, EC 1.1.1.85
   H+ + 3-Carboxy-4-methyl-2-oxopentanoate -> CO2 + 4-methyl-2-oxopentanoate  (cytosol)

8. 3-isopropylmalate dehydratase, EC 4.2.1.33
   3-Carboxy-2-hydroxy-4-methylpentanoate <-> H2O + 2-Isopropylmaleate  (cytosol)
   Genes: 478749.5.peg.3246 and 478749.5.peg.3247

9. 2-isopropylmalate hydratase, EC 4.2.1.33
   H2O + 2-Isopropylmaleate <-> 3-Carboxy-3-hydroxy-4-methylpentanoate  (cytosol)
   Genes: 478749.5.peg.3246 and 478749.5.peg.3247

10. ketol-acid reductoisomerase (2,3-dihydroxy-3-methylbutanoate), EC 1.1.1.383, 1.1.1.86
   NADP+ + (R)-2,3-Dihydroxy-3-methylbutanoate <-> H+ + NADPH + (S)-2-Acetolactate  (cytosol)
   Genes: 478749.5.peg.3249

11. 2-Acetolactate pyruvate-lyase (carboxylating), EC 2.2.1.6
   Thiamine diphosphate + (S)-2-Acetolactate <-> Hydroxy ethyl Thiamin diphosphate + pyruvate  (cytosol)
   Genes: (478749.5.peg.2356 and 478749.5.peg.2357) or (478749.5.peg.1842 and 478749.5.peg.3250)

12. (S)-2-Aceto-2-hydroxybutanoate pyruvate-lyase (carboxylating)
   Hydroxy ethyl Thiamin diphosphate + 2-Oxobutanoate <-> (S)-2-Aceto-2-hydroxybutanoate + Thiamine diphosphate  (cytosol)
   Genes: (478749.5.peg.2356 and 478749.5.peg.2357) or (478749.5.peg.1842 and 478749.5.peg.3250)

13. (S)-2-Aceto-2-hydroxybutanoate isomerase
   (S)-2-Aceto-2-hydroxybutanoate <-> (R)-3-Hydroxy-3-methyl-2-oxopentanoate  (cytosol)
   Genes: 478749.5.peg.3249

14. (R)-2,3-Dihydroxy-3-methylpentanoate:NADP+ oxidoreductase
   (R)-2,3-Dihydroxy-3-methylpentanoate + NADP+ <-> (R)-3-Hydroxy-3-methyl-2-oxopentanoate + H+ + NADPH  (cytosol)
   Genes: 478749.5.peg.3249

15. ketol-acid reductoisomerase (2-Acetolactate), EC 1.1.1.86
   H+ + NADPH + (S)-2-Aceto-2-hydroxybutanoate <-> (R)-2,3-Dihydroxy-3-methylpentanoate + NADP+  (cytosol)
   Genes: 478749.5.peg.3249

16. Dihydroxy-acid dehydratase (2,3-dihydroxy-3-methylpentanoate), EC 4.2.1.9
   (R)-2,3-Dihydroxy-3-methylpentanoate -> H2O + 3-methyl-2-oxopentanoate  (cytosol)
   Genes: 478749.5.peg.1061 or 478749.5.peg.1841

17. pyruvatethiamin diphosphate acetaldehydetransferase
   H+ + Thiamine diphosphate + pyruvate -> CO2 + Hydroxy ethyl Thiamin diphosphate  (cytosol)
   Genes: (478749.5.peg.2356 and 478749.5.peg.2357) or (478749.5.peg.1842 and 478749.5.peg.3250)

18. Lipoamide synthase
   Thiamine diphosphate + S-Acetyldihydrolipoamide -> Hydroxy ethyl Thiamin diphosphate + lipoamide  (cytosol)

19. (S)-2-Acetolactate isomerase
   (S)-2-Acetolactate <-> 2-Oxo-3-hydroxyisovalerate  (cytosol)
   Genes: 478749.5.peg.3249

20. ketol-acid reductoisomerase (2,3-dihydroxy-3-methylbutanoate)
   NADP+ + (R)-2,3-Dihydroxy-3-methylbutanoate <-> H+ + NADPH + 2-Oxo-3-hydroxyisovalerate  (cytosol)
   Genes: 478749.5.peg.3249

Subsystem: Valine, leucine, and isoleucine metabolism